One subsystem of Path2Models BMID000000142196, a genome-scale metabolic model of Streptococcus suis D12: 4 reactions and 4 genes.
The model assigns no subsystems; reactions are grouped by the KEGG pathway of their KEGG reaction, so a group may be only a fragment of its pathway. Arrows are two-way because the pipeline did not curate directions.

- CoA + acetyl phosphate(2-) ⇌ acetyl-CoA(4-) + phosphate in the intracellular. acetyl-CoA:phosphate acetyltransferase (EC 2.3.1.8), encoded by SSUD12_0850.
- acetyl phosphate(2-) + ADP ⇌ acetate + ATP in the intracellular. ATP:acetate phosphotransferase (EC 2.7.2.1, 2.7.2.15), encoded by SSUD12_0131.
- H2O + NAD(+) + L-glutamate ⇌ H(+) + NADH(2-) + NH4(+) + 2-oxoglutarate in the intracellular. L-glutamate:NAD+ oxidoreductase (deaminating) (EC 1.4.1.2, 1.4.1.3, 1.4.1.4), encoded by SSUD12_0229.
- H2O + L-alanine zwitterion + NAD(+) ⇌ H(+) + NADH(2-) + NH4(+) + pyruvate in the intracellular. L-Alanine:NAD+ oxidoreductase (deaminating) (EC 1.4.1.1), encoded by SSUD12_0338.

Genes: SSUD12_0850, SSUD12_0131, SSUD12_0229, SSUD12_0338

Subsystem: Taurine and hypotaurine metabolism